Model Exported from COBRA Toolbox (bossben/Virginia-iGEM-2019): Glycolysis/Gluconeogenesis
Organism: Escherichia coli str. K-12 substr. MG1655
23 reactions and 36 genes.

1. Enolase, EC 4.2.1.11
   D-Glycerate 2-phosphate <-> Phosphoenolpyruvate + H2O  (cytoplasm)
   Genes: eno

2. Pyruvate kinase, EC 2.7.1.40
   Phosphoenolpyruvate + H+ + ADP -> ATP + Pyruvate  (cytoplasm)
   Genes: pykA or pykF

3. Phosphoenolpyruvate synthase, EC 2.7.9.2
   ATP + H2O + Pyruvate -> Phosphoenolpyruvate + 2 H+ + Phosphate + AMP  (cytoplasm)
   Genes: ppsA

4. Pyruvate dehydrogenase, EC 1.2.1, 1.2.1.51, 1.2.4.1
   NAD+ + Pyruvate + CoA -> Acetyl-CoA + NADH + CO2  (cytoplasm)
   Genes: aceF and lpd and aceE

5. Phosphoglycerate mutase, EC 5.4.2.1, 5.4.2.11, 5.4.2.12
   D-Glycerate 2-phosphate <-> 3-Phospho-D-glycerate  (cytoplasm)
   Genes: gpmA or gpmM

6. Phosphoglycerate kinase, EC 2.7.2.3
   3-Phospho-D-glycerate + ATP <-> 3-Phospho-D-glyceroyl phosphate + ADP  (cytoplasm)
   Genes: pgk

7. Glyceraldehyde-3-phosphate dehydrogenase, EC 1.2.1.12, 1.2.1.59
   NAD+ + Glyceraldehyde 3-phosphate + Phosphate <-> 3-Phospho-D-glyceroyl phosphate + H+ + NADH  (cytoplasm)
   Genes: gapA

8. Glucose-1-phosphatase, EC 3.1.3.10
   H2O + D-Glucose 1-phosphate -> D-Glucose + Phosphate  (periplasm)
   Genes: agp or phoA

9. Fructose-bisphosphatase, EC 3.1.3.11
   D-Fructose 1,6-bisphosphate + H2O -> Phosphate + D-Fructose 6-phosphate  (cytoplasm)
   Genes: fbp or glpX or yggF or yidA

10. Glucose-6-phosphate isomerase, EC 5.3.1.9
   D-Glucose 6-phosphate <-> D-Fructose 6-phosphate  (cytoplasm)
   Genes: pgi

11. Fructose 6-phosphate aldolase, EC 4.1.2
   D-Fructose 6-phosphate <-> Glyceraldehyde 3-phosphate + Dihydroxyacetone  (cytoplasm)
   Genes: fsaA or fsaB

12. Fructose-bisphosphate aldolase, EC 4.1.2.13
   D-Fructose 1,6-bisphosphate <-> Dihydroxyacetone phosphate + Glyceraldehyde 3-phosphate  (cytoplasm)
   Genes: fbaA or fbaB

13. Triose-phosphate isomerase, EC 5.3.1.1
   Dihydroxyacetone phosphate <-> Glyceraldehyde 3-phosphate  (cytoplasm)
   Genes: tpiA

14. Phosphofructokinase, EC 2.7.1.11
   ATP + D-Fructose 6-phosphate -> H+ + ADP + D-Fructose 1,6-bisphosphate  (cytoplasm)
   Genes: pfkA or pfkB

15. Glucose-1-phosphate adenylyltransferase, EC 2.7.7.27
   H+ + ATP + D-Glucose 1-phosphate -> ADPglucose + Diphosphate  (cytoplasm)
   Genes: glgC

16. Glycogen synthase (ADPGlc), EC 2.4.1.21
   ADPglucose -> H+ + ADP + Glycogen  (cytoplasm)
   Genes: glgA

17. Glycogen phosphorylase
   Phosphate + Glycogen -> D-Glucose 1-phosphate  (cytoplasm)
   Genes: glgP or malP

18. Glucose-1-phosphatase, EC 3.1.3.10
   D-Glucose 1-phosphate + H2O -> Phosphate + D-Glucose  (cytoplasm)
   Genes: hxpA or yihX or yidA

19. Hexokinase (D-glucose:ATP), EC 2.7.1.1, 2.7.1.2
   ATP + D-Glucose -> H+ + ADP + D-Glucose 6-phosphate  (cytoplasm)
   Genes: glk

20. Glucose-6-phosphate phosphatase, EC 3.1.3.58, 3.1.3.9
   H2O + D-Glucose 6-phosphate -> Phosphate + D-Glucose  (cytoplasm)
   Genes: ybiV or yigL or hxpA

21. 1,4-alpha-glucan branching enzyme (glycogen -> bglycogen), EC 2.4.1.18
   Glycogen -> Branching glycogen  (cytoplasm)
   Genes: glgB

22. Glycogen phosphorylase, EC 2.4.1.1
   Phosphate + Branching glycogen -> D-Glucose 1-phosphate  (cytoplasm)
   Genes: malP or glgP

23. Glycogen debranching enzyme (bglycogen -> glycogen), EC 2.4.1.18
   Branching glycogen -> Glycogen  (cytoplasm)
   Genes: glgX